A KEGG organism pathway
Organism: Yersinia pestis Angola (Prokaryotes > Bacteria > Enterobacteria > Yersinia)
The steps and any description are KEGG's general ones. This genome's genes are matched to them by orthology.

Reaction sequence 1:
Step 1: D-Fructose 6-phosphate <=> D-Mannose 6-phosphate. D-Mannose 6-phosphate <=> D-Fructose 6-phosphate (R00772, EC 5.3.1.8). Catalysed by mannose-6-phosphate isomerase: manA (YpAngola_A2269).
Step 2: D-Mannose 6-phosphate <=> D-Mannose 1-phosphate (R01818, EC 5.4.2.8). Catalysed by phosphomannomutase: manB1 (YpAngola_A1256), manB2 (YpAngola_A1738).
Step 3: D-Mannose 1-phosphate => GDP-mannose. GTP + D-Mannose 1-phosphate <=> Diphosphate + GDP-mannose (R00885, EC 2.7.7.13). Catalysed by mannose-1-phosphate guanylyltransferase: manC (YpAngola_A1254).

Further reactions:
GDP-4-dehydro-6-deoxy-D-mannose => GDP-L-fucose. GDP-L-fucose + NADP+ <=> GDP-4-dehydro-6-deoxy-D-mannose + NADPH + H+ (R05692, EC 1.1.1.271). Catalysed by GDP-L-fucose synthase: fcl (YpAngola_A1253).
D-Fructose => D-Fructose 6-phosphate. ATP + D-Fructose <=> ADP + D-Fructose 6-phosphate (R00760, EC 2.7.1.4). Catalysed by fructokinase: YpAngola_A3290.
D-Fructose 6-phosphate => D-Fructose 1,6-bisphosphate. ATP + D-Fructose 6-phosphate <=> ADP + D-Fructose 1,6-bisphosphate (R00756, EC 2.7.1.11). Catalysed by 6-phosphofructokinase 1: pfkA (YpAngola_A0088).
D-Fructose 1,6-bisphosphate => D-Fructose 6-phosphate. D-Fructose 1,6-bisphosphate + H2O <=> D-Fructose 6-phosphate + Orthophosphate (R00762, EC 3.1.3.11). Catalysed by fructose-1,6-bisphosphatase II: glpX (YpAngola_A0099); fructose-1,6-bisphosphatase I: fbp (YpAngola_A3966).
D-Fructose 1,6-bisphosphate <=> D-Glyceraldehyde 3-phosphate. D-Fructose 1,6-bisphosphate <=> Glycerone phosphate + D-Glyceraldehyde 3-phosphate (R01068, EC 4.1.2.13). Catalysed by fructose-bisphosphate aldolase, class II: fbaA (YpAngola_A3817).
D-Glyceraldehyde 3-phosphate <=> Glycerone phosphate (R01015, EC 5.3.1.1). Catalysed by triosephosphate isomerase (TIM): tpiA (YpAngola_A0095).
D-Fructose 1-phosphate <=> Glycerone phosphate + D-Glyceraldehyde (R02568, EC 4.1.2.13). Catalysed by fructose-bisphosphate aldolase, class II: fbaA.
D-Fructose 1-phosphate => D-Fructose 1,6-bisphosphate. ATP + D-Fructose 1-phosphate <=> ADP + D-Fructose 1,6-bisphosphate (R13203, EC 2.7.1.56). Catalysed by 1-phosphofructokinase: fruK (YpAngola_A1525).
D-Fructose => D-Fructose 1-phosphate. Protein N(pi)-phospho-L-histidine + D-Fructose <=> Protein histidine + D-Fructose 1-phosphate (R03232, EC 2.7.1.202). Catalysed by fructose PTS system EIIBC or EIIC component: fruA (YpAngola_A1526).
D-Mannose => D-Mannose 6-phosphate. Protein N(pi)-phospho-L-histidine + D-Mannose <=> Protein histidine + D-Mannose 6-phosphate (R02630, EC 2.7.1.191). Catalysed by mannose PTS system EIIAB component: YpAngola_A1651; mannose PTS system EIIC component: YpAngola_A1652.
L-Rhamnose <=> L-Rhamnulose (R02437, EC 5.3.1.14). Catalysed by L-rhamnose isomerase: rhaA (YpAngola_A0744).
L-Rhamnulose => L-Rhamnulose 1-phosphate. ATP + L-Rhamnulose <=> ADP + L-Rhamnulose 1-phosphate (R03014, EC 2.7.1.5). Catalysed by rhamnulokinase: rhaB (YpAngola_A0743).
L-Rhamnulose 1-phosphate => (S)-Lactaldehyde + Glycerone phosphate. L-Rhamnulose 1-phosphate <=> Glycerone phosphate + (S)-Lactaldehyde (R02263, EC 4.1.2.19). Catalysed by rhamnulose-1-phosphate aldolase: rhaD (YpAngola_A0745).
2,4-Diketo-3-deoxy-L-fuconate => (S)-Lactate. 2,4-Diketo-3-deoxy-L-fuconate + H2O <=> (S)-Lactate + Pyruvate (R10691, EC 3.7.1.26). Catalysed by 2,4-didehydro-3-deoxy-L-rhamnonate hydrolase: YpAngola_A1698.
alpha-D-Glucose <=> D-Fructose (R00878, EC 5.3.1.5). Catalysed by xylose isomerase: xylA (YpAngola_A4161).
D-Allose 6-phosphate <=> D-Allulose 6-phosphate (R09030, EC 5.3.1.6). Catalysed by ribose 5-phosphate isomerase B: rpiB (YpAngola_A0952).
L-Fuconate => 2-Dehydro-3-deoxy-L-fuconate. L-Fuconate <=> 2-Dehydro-3-deoxy-L-fuconate + H2O (R03688, EC 4.2.1.68). Catalysed by L-fuconate dehydratase: YpAngola_A1697.
2-Dehydro-3-deoxy-L-fuconate => 2,4-Diketo-3-deoxy-L-fuconate. 2-Dehydro-3-deoxy-L-fuconate + NAD+ <=> 2,4-Diketo-3-deoxy-L-fuconate + NADH + H+ (R10690, EC 1.1.1.434). Catalysed by 2-dehydro-3-deoxy-L-fuconate 4-dehydrogenase: YpAngola_A1699.
D-Mannitol 1-phosphate <=> D-Fructose 6-phosphate. D-Mannitol 1-phosphate + NAD+ <=> D-Fructose 6-phosphate + NADH + H+ (R00758, EC 1.1.1.17). Catalysed by mannitol-1-phosphate 5-dehydrogenase: mtlD (YpAngola_A3779).
Mannitol <=> D-Fructose. Mannitol + NAD+ <=> D-Fructose + NADH + H+ (R00868, EC 1.1.1.11). Catalysed by D-arabinitol 4-dehydrogenase: YpAngola_A2216.
D-Mannitol 1-phosphate <=> Mannitol. D-Mannitol 1-phosphate + H2O <=> Mannitol + Orthophosphate (R02167, EC 3.1.3.22). Catalysed by mannitol-1-/sugar-/sorbitol-6-phosphatase: YpAngola_A1822.
Mannitol => D-Mannitol 1-phosphate. Protein N(pi)-phospho-L-histidine + Mannitol <=> Protein histidine + D-Mannitol 1-phosphate (R02704, EC 2.7.1.197). Catalysed by mannitol PTS system EIICBA or EIICB component: mtlA (YpAngola_A3780).

This pathway is Fructose and mannose metabolism - Yersinia pestis Angola.
KEGG pathway ypg00051
Class: Metabolism > Carbohydrate metabolism

Modules complete in this genome:
GDP-Man biosynthesis, Fru-6P => GDP-Man (M01000)
